One subsystem of AGORA2 Acinetobacter baumannii W7282, a genome-scale metabolic model of Acinetobacter baumannii W7282, version 2.01: 8 reactions and 5 genes.

reaction | equation | compartment | EC | gene rule | PMID
DUTP Diphosphatase | dUTP + H2O -> dUMP + H+ + Diphosphate | cytosol | 3.6.1.-, 3.6.1.23, 3.6.1.9 | W7282_RS0110430 | -
5-Nucleotidase (dUMP) | dUMP + H2O -> Deoxyuridine + phosphate | cytosol | 3.1.3.5, 3.1.3.89 | W7282_RS0112840 or (W7282_RS0109735 or W7282_RS0111740) | -
5-Nucleotidase (dCMP) | dCMP + H2O -> Deoxycytidine + phosphate | cytosol | 3.1.3.5, 3.1.3.89 | W7282_RS0112840 | -
5-Nucleotidase (CMP) | CMP + H2O -> Cytidine + phosphate | cytosol | 3.1.3.5, 3.1.3.91 | W7282_RS0112840 | -
pyrimidine nucleoside phosphorylase cytosine | cytosine + alpha-D-Ribose 1-phosphate <-> Cytidine + phosphate | cytosol | 2.4.2.2 | - | -
5-Nucleotidase (dTMP) | dTMP + H2O -> phosphate + Thymidine | cytosol | 3.1.3.35, 3.1.3.5, 3.1.3.89 | W7282_RS0112840 | -
P1,P4-Bis(5-nucleosyl)-tetraphosphate nucleotidohydrolase | H2O + P1,P4-Bis(5-uridyl) tetraphosphate; UppppU <-> 2 H+ + UMP + UTP | cytosol | 3.6.1.17 | W7282_RS0118680 | -
5-Nucleotidase (UMP) | H2O + UMP -> phosphate + Uridine | cytosol | 3.1.3.5 | W7282_RS0112840 | -

Genes: W7282_RS0110430, W7282_RS0112840, W7282_RS0109735, W7282_RS0111740, W7282_RS0118680

Subsystem: Pyrimidine catabolism